Cardiolipin Biosynthesis CL(a-13:0/i-16:0/20:0/i-24:0) (SMP0567513)

Organism: Bos taurus
Category: Metabolite Pathway / Metabolic
Propagated by homology from SMP0439165

Reactions among these elements:
1. Dihydroxyacetone phosphate + NADH => Glycerol 3-phosphate + NAD; enzyme: Glycerol-3-phosphate dehydrogenase [NAD(+)], cytoplasmic (GPD1)
2. Anteisotridecanoyl-CoA + Glycerol 3-phosphate => Coenzyme A + LysoPA(a-13:0/0:0); enzyme: Glycerol-3-phosphate acyltransferase
3. LysoPA(a-13:0/0:0) + Isohexadecanoyl-CoA => PA(a-13:0/i-16:0) + Coenzyme A; enzyme: 1-Acyl-sn-glycerol-3-phosphate acyltransferase epsilon
4. Cytidine triphosphate + PA(a-13:0/i-16:0) => Pyrophosphate + CDP-DG(a-13:0/i-16:0); enzyme: Phosphatidate cytidylyltransferase 2
5. CDP-DG(a-13:0/i-16:0) + Glycerol 3-phosphate => PGP(a-13:0/i-16:0) + Cytidine monophosphate; enzyme: CDP-diacylglycerol--glycerol-3-phosphate 3-phosphatidyltransferase, mitochondrial

Proteins:
Glycerol-3-phosphate dehydrogenase [NAD(+)], cytoplasmic (GPD1, Q5EA88); Glycerol-3-phosphate dehydrogenase [NAD(+)], cytoplasmic (GPD1, Q2HJE6); Phosphatidate cytidylyltransferase 2 (CDS2, A0JNC1); CDP-diacylglycerol--glycerol-3-phosphate 3-phosphatidyltransferase, mitochondrial (PGS1, Q2KJ28); Glycerol-3-phosphate acyltransferase; 1-Acyl-sn-glycerol-3-phosphate acyltransferase epsilon; Phosphatidylglycerophosphatase and protein-tyrosine phosphatase 1; Cardiolipin synthase

Genes in the diagram:
GPAM, AGPAT4, PTPMT1, CRLS1

Metabolites:
Anteisotridecanoyl-CoA; CDP-DG(a-13:0/i-16:0); Coenzyme A; Cytidine monophosphate; Cytidine triphosphate; Dihydroxyacetone phosphate; Glycerol 3-phosphate; Hydrogen Ion; Isohexadecanoyl-CoA; LysoPA(a-13:0/0:0); NAD; NADH; PA(a-13:0/i-16:0); PG(16:0/16:0); PGP(a-13:0/i-16:0); Phosphate; Pyrophosphate; Water

Description:
Cardiolipin (CL) is an important component of the inner mitochondrial membrane where it constitutes about 20% of the total lipid composition. It is essential for the optimal function of numerous enzymes that are involved in mitochondrial energy metabolism (Wikipedia). Cardiolipin biosynthesis occurs mainly in the mitochondria, but there also exists an alternative synthesis route for CDP-diacylglycerol that takes place in the endoplasmic reticulum. This second route may supplement this pathway. All membrane-localized enzymes are coloured dark green in the image. First, dihydroxyacetone phosphate (or glycerone phosphate) from glycolysis is used by the cytosolic enzyme glycerol-3-phosphate dehydrogenase [NAD(+)] to synthesize sn-glycerol 3-phosphate. Second, the mitochondrial outer membrane enzyme glycerol-3-phosphate acyltransferase esterifies an acyl-group to the sn-1 position of sn-glycerol 3-phosphate to form 1-acyl-sn-glycerol 3-phosphate (lysophosphatidic acid or LPA). Third, the enzyme 1-acyl-sn-glycerol-3-phosphate acyltransferase converts LPA into phosphatidic acid (PA or 1,2-diacyl-sn-glycerol 3-phosphate) by esterifying an acyl-group to the sn-2 position of the glycerol backbone. PA is then transferred to the inner mitochondrial membrane to continue cardiolipin synthesis. Fourth, magnesium-dependent phosphatidate cytidylyltransferase catalyzes the conversion of PA into CDP-diacylglycerol. Fifth, CDP-diacylglycerol--glycerol-3-phosphate 3-phosphatidyltransferase synthesizes phosphatidylglycerophosphate (PGP). Sixth, phosphatidylglycerophosphatase and protein-tyrosine phosphatase dephosphorylates PGP to form phosphatidylglycerol (PG). Last, cardiolipin synthase catalyzes the synthesis of cardiolipin by transferring a phosphatidyl group from a second CDP-diacylglycerol to PG. It requires a divalent metal cation cofactor.

References:
PMID 16305752, PMID 16276094, PMID 19393038